One subsystem of Lactobacillus ruminis ATCC 25644 (Tjmoutinho/Lactobacillus), a genome-scale metabolic model of Ligilactobacillus ruminis ATCC 25644: 23 reactions and 1 gene.
The model file names no subsystems; reactions are grouped by the subsystem or pathway that their identifiers have in BiGG, VMH, KEGG or MetaCyc, so a group may be only a fragment of its pathway.

1. L-Glutamate:tRNA(Glu) ligase (AMP-forming), EC 6.1.1.17, 6.1.1.24
   ATP + L-Glutamate + tRNA-Glu => PPi + AMP + H+ + L-Glutamyl-tRNA-Glu  (cytosol)
   Genes: 525362_._3_._peg_._2045

2. precorrin-6A reductase, EC 1.3.1.54
   NADP + Cobalt-precorrin 6B => NADPH + H+ + Cobalt-precorrin 6  (cytosol)

3. Nicotinate-nucleotide:dimethylbenzimidazole phospho-D-ribosyltransferase, EC 2.4.2.21
   Nicotinate ribonucleotide + Dimethylbenzimidazole => H+ + Niacin + alpha-Ribazole 5'-phosphate  (cytosol)

4. alpha-ribazole 5-phosphate phosphatase, EC 3.1.3.73
   H2O + alpha-Ribazole 5'-phosphate => Phosphate + alpha-Ribazole  (cytosol)

5. Adenosylcobalamin 5'-phosphate synthase, EC 2.7.8.26
   alpha-Ribazole + Adenosylcobinamide-GDP => H+ + GMP + Calomide  (cytosol)

6. cobyrinate:L-glutamine amido-ligase (ADP-forming), EC 6.3.5.11
   2 ADP + 2 Phosphate + 2 L-Glutamate + 2 H+ + Cob(II)yrinate diamide => 2 H2O + 2 ATP + 2 L-Glutamine + Cobyrinate  (cytosol)

7. precorrin-8X methylmutase, EC 5.4.1.2, 5.4.99.60
   Cobyrinate => 2 H+ + Cobalt-precorrin 8  (cytosol)

8. protoheme ferro-lyase (protoporphyrin-forming), EC 4.99.1.1
   Heme + 2 H+ => Protoporphyrin + Fe2+  (cytosol)

9. Protoporphyrinogen-IX:oxygen oxidoreductase, EC 1.3.3.4
   6 H2O + 2 Protoporphyrin => 3 O2 + 2 ProtoporphyrinogenIX  (cytosol)

10. Coproporphyrinogen:oxygen oxidoreductase(decarboxylating), EC 1.3.3.3
   2 H2O + 2 CO2 + ProtoporphyrinogenIX => O2 + 2 H+ + CoproporphyrinogenIII  (cytosol)

11. Uroporphyrinogen-III carboxy-lyase, EC 4.1.1.37
   4 CO2 + CoproporphyrinogenIII => 4 H+ + UroporphyrinogenIII  (cytosol)

12. S-Adenosyl-L-methionine:uroporphyrin-III C-methyltransferase, EC 2.1.1.107
   2 S-Adenosyl-L-methionine + UroporphyrinogenIII => 2 S-Adenosyl-homocysteine + H+ + Precorrin 2  (cytosol)

13. precorrin-3B C17-methyltransferase, EC 2.1.1.131
   S-Adenosyl-homocysteine + Cobalt-precorrin 4 => S-Adenosyl-L-methionine + Cobalt-precorrin 3  (cytosol)

14. cobalt-precorrin-4 methyltransferase, EC 2.1.1.133
   S-Adenosyl-homocysteine + H+ + Cobalt-precorrin 5 => S-Adenosyl-L-methionine + Cobalt-precorrin 4  (cytosol)

15. S-Adenosyl-L-methionine:uroporphyrin-III C-methyltransferase, EC 1.3.1.76
   NAD + Precorrin 2 => NADH + 2 H+ + Sirohydrochlorin  (cytosol)

16. S-Adenosyl-L-methionine:uroporphyrin-III C-methyltransferase, EC 4.99.1.4
   Sirohydrochlorin + Fe2+ => 2 H+ + Siroheme  (cytosol)

17. sirohydrochlorin cobalt-lyase, EC 4.99.1.3
   2 H+ + Cobalt-precorrin 2 => Co2+ + Sirohydrochlorin  (cytosol)

18. ATP:cobinamide Cobeta-adenosyltransferase, EC 2.5.1.17
   ATP + H+ + Cobinamide => Triphosphate + Adenosyl cobinamide  (cytosol)

19. ATP:cob(I)yrinic acid-a,c-diamide Cobeta-adenosyltransferase, EC 2.5.1.17
   Triphosphate + Adenosyl cobyrinate diamide => ATP + H+ + Cob(I)yrinate diamide  (cytosol)

20. adenosylcobinamide amidohydrolase, EC 3.5.1.90
   H2O + Adenosyl cobinamide => 1-Aminopropan-2-ol + Adenosylcobyric acid  (cytosol)

21. adenosylcobyric acid synthase (glutamine-hydrolysing), EC 6.3.5.10
   4 ADP + 4 Phosphate + 4 L-Glutamate + 4 H+ + Adenosylcobyric acid => 4 H2O + 4 ATP + 4 L-Glutamine + Adenosyl cobyrinate diamide  (cytosol)

22. Adenosyl cobinamide kinase, EC 2.7.1.156
   ATP + Adenosyl cobinamide => ADP + H+ + Adenosyl cobinamide phosphate  (cytosol)

23. Adenosyl cobinamide phosphate guanyltransferase, EC 2.7.7.62
   GTP + Adenosyl cobinamide phosphate => PPi + H+ + Adenosylcobinamide-GDP  (cytosol)

Subsystem: Porphyrin and chlorophyll metabolism